bin1 (pavan-kumar-s/community_modelling): thiazole component of thiamine diphosphate biosynthesis II
Organism: an organism or community that the file does not name
11 reactions and 6 genes.

1. glycine:oxygen oxidoreductase (deaminating), EC 1.4.3.3, 1.4.3.19
   H2O + O2 + Glycine → H2O2 + Glyoxalate + NH3  (cytosol)

2. D-alanine:oxygen oxidoreductase (deaminating), EC 1.4.3.3, 1.4.3.19
   H2O + O2 + D-Alanine → Pyruvate + H2O2 + NH3  (cytosol)

3. 1-Deoxy-D-xylulose-5-phosphate pyruvate-lyase (carboxylating), EC 2.2.1.7, 4.1.3.37
   H+ + Pyruvate + Glyceraldehyde3-phosphate → CO2 + 1-deoxy-D-xylulose5-phosphate  (cytosol)
   Genes: NODE_3_152379_150526

4. thiazole synthase, EC 2.8.1.10
   1-deoxy-D-xylulose5-phosphate + Iminoglycine + C-terminal Gly-NH-CH(2)-C(O)SH residue → 2 H2O + (2R,5Z)-4-methyl-5-[2-(phosphonatooxy)ethylidene]-2,5-dihydro-1,3-thiazole-2-carboxylate + C-terminal Gly-Gly residue  (cytosol)
   Genes: NODE_48_15375_16127

5. 2-(2-carboxy-4-methylthiazol-5-yl)ethyl phosphate isomerase, EC 5.3.99.10
   (2R,5Z)-4-methyl-5-[2-(phosphonatooxy)ethylidene]-2,5-dihydro-1,3-thiazole-2-carboxylate → 2-(2-Carboxy-4-methylthiazol-5-yl)ethyl phosphate  (cytosol)

6. ATP:[ThiS] adenylyltransferase, EC 2.7.7.73
   ATP + C-terminal Gly-Gly residue → PPi + Adenylated-ThiS-Proteins  (cytosol)
   Genes: NODE_48_14434_15186

7. RXN-9788, EC 2.8.1.7
   2 Reducedferredoxin + a ThiI persulfide + Adenylated-ThiS-Proteins → AMP + 2 Oxidizedferredoxin + a [ThiI sulfur-carrier protein]-L-cysteine + C-terminal Gly-NH-CH(2)-C(O)SH residue  (cytosol)
   Genes: NODE_1_1498506_1497289 or NODE_17_106165_104954 or NODE_2_215981_217168

8. RXN-9787, EC 2.8.1.7
   L-Cysteine + a [ThiI sulfur-carrier protein]-L-cysteine → L-Alanine + a ThiI persulfide  (cytosol)
   Genes: NODE_1_1498506_1497289 or NODE_17_106165_104954 or NODE_2_215981_217168

9. sarcosine:oxygen oxidoreductase (deaminating), EC 1.4.3.3, 1.4.3.19
   H2O + O2 + Sarcosine → H2O2 + Glyoxalate + Methanamine  (cytosol)

10. N-ethylglycine:oxygen oxidoreductase (deaminating), EC 1.4.3.3, 1.4.3.19
   H2O + O2 + N-Ethylglycine → H2O2 + Glyoxalate + Ethylamine  (cytosol)

11. glycine oxidase, EC 1.4.3.3, 1.4.3.19
   O2 + Glycine → H+ + H2O2 + Iminoglycine  (cytosol)